Inositol phosphate metabolism in an organism or community that the file does not name
Subsystem of SRR9274765.asm1 (Gibbons-Lab/2021_microbiome_course_data), a genome-scale metabolic model of an organism or community that the file does not name. It holds 3 reactions and 3 genes.
The model file names no subsystems; reactions are grouped by the subsystem or pathway that their identifiers have in BiGG, VMH, KEGG or MetaCyc, so a group may be only a fragment of its pathway.

1. Myo Inositol 1 phosphate synthase (MI1PS), EC 5.5.1.4
   D-Glucose 6-phosphate → 1D-myo-Inositol 1-phosphate  (cytosol)
   Genes: k141_23_2
   MetaNetX MNXR101571

2. 1D-myo-inositol-3-phosphate lyase (isomerizing) (MI3PS), EC 5.5.1.4
   D-Glucose 6-phosphate ⇌ 1D-myo-Inositol 3-phosphate  (cytosol)
   Genes: k141_23_2
   Rhea 10716, 10717; KEGG R07324; MetaNetX MNXR101575

3. 1D-myo-Inositol 3-phosphate phosphohydrolase (MI3PP), EC 3.1.3.25
   H2O + 1D-myo-Inositol 3-phosphate → Myo-Inositol + Phosphate  (cytosol)
   Genes: k141_113_20 or k141_125_18
   Rhea 30739, 30740; KEGG R01187; MetaNetX MNXR101574

Genes: k141_23_2, k141_113_20, k141_125_18